# Tryptophan metabolism - Brevundimonas sp. GW460-12-10-14-LB2
KEGG pathway brg00380
Organism: Brevundimonas sp. GW460-12-10-14-LB2 (Prokaryotes > Bacteria > Alphaproteobacteria > Brevundimonas)
Genes are placed on KEGG's reference pathway by orthology. The organism may not use every step.
Class: Metabolism > Amino acid metabolism

[Reactions]
L-Tryptophan => L-Formylkynurenine. L-Tryptophan + Oxygen <=> L-Formylkynurenine (R00678, EC 1.13.11.11). Catalysed by tryptophan 2,3-dioxygenase: A4249_14035.
L-Formylkynurenine => L-Kynurenine. L-Formylkynurenine + H2O <=> Formate + L-Kynurenine (R01959, EC 3.5.1.9). Catalysed by arylformamidase: A4249_10775.
3-Hydroxyanthranilate => Cinnavalininate. 2 3-Hydroxyanthranilate + 4 Oxygen <=> Cinnavalininate + 2 Superoxide + 2 Hydrogen peroxide + 2 H+ (R02670, EC 1.11.1.21). Catalysed by catalase-peroxidase: A4249_12755.
(Indol-3-yl)acetamide => Indole-3-acetate. (Indol-3-yl)acetamide + H2O <=> Indole-3-acetate + Ammonia (R03096, EC 3.5.1.4). Catalysed by amidase: A4249_06540.
Formylanthranilate => Anthranilate. Formylanthranilate + H2O <=> Formate + Anthranilate (R00988, EC 3.5.1.9). Catalysed by arylformamidase: A4249_10775.
3-Hydroxykynurenamine => 4,8-Dihydroxyquinoline. 3-Hydroxykynurenamine + Oxygen <=> 4,8-Dihydroxyquinoline + Ammonia + Hydrogen peroxide (R04907, EC 1.4.3.4). Catalysed by monoamine oxidase: A4249_15000.
2-Oxoadipate => Glutaryl-CoA. 2-Oxoadipate + CoA + NAD+ <=> Glutaryl-CoA + CO2 + NADH + H+ (R01933, EC 1.2.1.-). Catalysed by dihydrolipoyl dehydrogenase: A4249_12120, A4249_03095, A4249_13190, A4249_04955; 2-oxoglutarate dehydrogenase E2 component (dihydrolipoamide succinyltransferase): A4249_14440.
Crotonoyl-CoA => (S)-3-Hydroxybutanoyl-CoA. (S)-3-Hydroxybutanoyl-CoA <=> Crotonoyl-CoA + H2O (R03026, EC 4.2.1.17). Catalysed by 3-hydroxyacyl-CoA dehydrogenase / enoyl-CoA hydratase / 3-hydroxybutyryl-CoA epimerase: A4249_12615.
(S)-3-Hydroxybutanoyl-CoA => Acetoacetyl-CoA. (S)-3-Hydroxybutanoyl-CoA + NAD+ <=> Acetoacetyl-CoA + NADH + H+ (R01975, EC 1.1.1.35). Catalysed by 3-hydroxyacyl-CoA dehydrogenase / enoyl-CoA hydratase / 3-hydroxybutyryl-CoA epimerase: A4249_12615.
Acetoacetyl-CoA => Acetyl-CoA. 2 Acetyl-CoA <=> CoA + Acetoacetyl-CoA (R00238, EC 2.3.1.16, 2.3.1.9). Catalysed by acetyl-CoA C-acetyltransferase: A4249_10475, A4249_12610, A4249_11170, A4249_14645.
5-Hydroxy-N-formylkynurenine => 5-Hydroxykynurenine. 5-Hydroxy-N-formylkynurenine + H2O <=> 5-Hydroxykynurenine + Formate (R04911, EC 3.5.1.9). Catalysed by arylformamidase: A4249_10775.
5-Hydroxykynurenamine => 4,6-Dihydroxyquinoline. 5-Hydroxykynurenamine + H2O + Oxygen <=> 4,6-Dihydroxyquinoline + Ammonia + Hydrogen peroxide + H2O (R04908, EC 1.4.3.4). Catalysed by monoamine oxidase: A4249_15000.
Serotonin => 5-Hydroxyindoleacetaldehyde. Serotonin + H2O + Oxygen <=> 5-Hydroxyindoleacetaldehyde + Ammonia + Hydrogen peroxide (R02908, EC 1.4.3.4). Catalysed by monoamine oxidase: A4249_15000.
Tryptamine => Indole-3-acetaldehyde. Tryptamine + H2O + Oxygen <=> Indole-3-acetaldehyde + Ammonia + Hydrogen peroxide (R02173, EC 1.4.3.4). Catalysed by monoamine oxidase: A4249_15000.
